Achromobacter xylosoxidans GCF_002192695.1 (cristalzucsd/Achromobacter_xylosoxidans): Anaplerotic Reactions
Organism: Achromobacter xylosoxidans
8 reactions and 11 genes.
The model file names no subsystems; reactions are grouped by the subsystem or pathway that their identifiers have in BiGG, VMH, KEGG or MetaCyc, so a group may be only a fragment of its pathway.

1. Inorganic triphosphatase, EC 3.6.1.25
   Inorganic triphosphate + H2O -> H+ + Phosphate + Diphosphate  (cytoplasm)
   Genes: G_WP_088142204__46__1 or G_WP_088140737__46__1

2. Inorganic diphosphatase, EC 3.6.1.1
   Diphosphate + H2O -> H+ + 2 Phosphate  (cytoplasm)
   Genes: G_WP_088139326__46__1

3. Isocitrate lyase, EC 4.1.3.1
   Isocitrate -> Glyoxylate + Succinate  (cytoplasm)
   Genes: G_WP_088141582__46__1

4. Malate synthase, EC 2.3.3.9
   Acetyl-CoA + Glyoxylate + H2O -> H+ + L-Malate + CoA  (cytoplasm)
   Genes: G_WP_088143442__46__1

5. Malic enzyme (NAD), EC 1.1.1.38, 1.1.1.39
   NAD+ + L-Malate -> Pyruvate + NADH + CO2  (cytoplasm)
   Genes: G_WP_088139105__46__1

6. Malic enzyme (NADP), EC 1.1.1.40
   L-Malate + NADP+ -> NADPH + Pyruvate + CO2  (cytoplasm)
   Genes: G_WP_088139109__46__1 or G_WP_256943398__46__1 or G_WP_256943401__46__1

7. Phosphoenolpyruvate carboxykinase, EC 4.1.1.49
   ATP + Oxaloacetate -> Phosphoenolpyruvate + ADP + CO2  (cytoplasm)
   Genes: G_WP_088139837__46__1

8. Phosphoenolpyruvate carboxylase, EC 4.1.1.31
   Phosphoenolpyruvate + H2O + CO2 -> H+ + Phosphate + Oxaloacetate  (cytoplasm)
   Genes: G_WP_088143194__46__1

Genes: G_WP_088139837__46__1, G_WP_088139105__46__1, G_WP_088143442__46__1, G_WP_088142204__46__1, G_WP_088140737__46__1, G_WP_088139326__46__1, G_WP_088143194__46__1, G_WP_088141582__46__1, G_WP_088139109__46__1, G_WP_256943398__46__1, G_WP_256943401__46__1